A KEGG organism pathway
Organism: Rhizobium leguminosarum bv. trifolii WSM1325 (Prokaryotes > Bacteria > Alphaproteobacteria > Rhizobium)
Projected from a reference pathway through KEGG orthologs, so not all of it need apply to this organism.

[Reactions]
4-Methylbenzyl alcohol => p-Tolualdehyde. 4-Methylbenzyl alcohol + NAD+ <=> p-Tolualdehyde + NADH + H+ (R05282, EC 1.1.1.90). Catalysed by aryl-alcohol dehydrogenase: Rleg_4812.
2-Methylbenzyl alcohol => 2-Methylbenzaldehyde. 2-Methylbenzyl alcohol + NAD+ <=> 2-Methylbenzaldehyde + NADH + H+ (R05348, EC 1.1.1.90). Catalysed by aryl-alcohol dehydrogenase: Rleg_4812.
3-Methylbenzyl alcohol => 3-Methylbenzaldehyde. 3-Methylbenzyl alcohol + NAD+ <=> 3-Methylbenzaldehyde + NADH + H+ (R05347, EC 1.1.1.90). Catalysed by aryl-alcohol dehydrogenase: Rleg_4812.
4-Methylcatechol => 2-Hydroxy-5-methyl-cis,cis-muconic semialdehyde. 4-Methylcatechol + Oxygen <=> 2-Hydroxy-5-methyl-cis,cis-muconic semialdehyde (R05295, EC 1.13.11.2). Catalysed by catechol 2,3-dioxygenase: Rleg_5525; catechol 2,3-dioxygenase: Rleg_0993.
2-Hydroxy-5-methyl-cis,cis-muconate <=> 2-Oxo-5-methyl-cis-muconate (R05389, EC 5.3.2.6). Catalysed by 4-oxalocrotonate tautomerase: Rleg_6827.
2,3-Dihydroxytoluene => 2-Hydroxy-6-keto-2,4-heptadienoate. 2,3-Dihydroxytoluene + Oxygen <=> 2-Hydroxy-6-keto-2,4-heptadienoate (R04089, EC 1.13.11.2). Catalysed by catechol 2,3-dioxygenase: Rleg_5525; catechol 2,3-dioxygenase: Rleg_0993.

The pathway described above: Xylene degradation - Rhizobium leguminosarum bv. trifolii WSM1325
KEGG pathway rlg00622
Class: Metabolism > Xenobiotics biodegradation and metabolism
